metacyc:purine ribonucleosides degradation in Escherichia coli K-12
Subsystem of Escherichia coli str. K-12 substr. MG1655 (brsynth/rpExtractSink), a genome-scale metabolic model of Escherichia coli K-12. It holds 5 reactions and 3 genes.
The model file names no subsystems; reactions are grouped by the subsystem or pathway that their identifiers have in BiGG, VMH, KEGG or MetaCyc, so a group may be only a fragment of its pathway.

reaction | equation | compartment | EC | gene rule | PMID
R44757C01 | adenine + alpha-D-ribose 1-phosphate ⇌ adenosine + phosphate | cytoplasm | 2.4.2.1 | DEOD_ECOLI | -
R973F82C0 | H(+) + H2O + adenosine → NH4(+) + inosine | cytoplasm | 3.5.4.4 | ADD_ECOLI | -
R4EA4F2F7 | hypoxanthine + alpha-D-ribose 1-phosphate ⇌ inosine + phosphate | cytoplasm | 2.4.2.1, 2.4.2.15 | DEOD_ECOLI or XAPA_ECOLI | -
R552B9837 | guanine + alpha-D-ribose 1-phosphate ⇌ guanosine + phosphate | cytoplasm | 2.4.2.1, 2.4.2.15 | DEOD_ECOLI or XAPA_ECOLI | -
RB5189393 | xanthine + alpha-D-ribose 1-phosphate ⇌ xanthosine + phosphate | cytoplasm | 2.4.2.-, 2.4.2.1 | XAPA_ECOLI | -